Transport, extracellular in Fusobacterium gonidiaformans ATCC 25563
Subsystem of AGORA 1.03 Fusobacterium gonidiaformans ATCC 25563, a genome-scale metabolic model of Fusobacterium gonidiaformans ATCC 25563. It holds 112 reactions and 71 genes.

- 1,5-Diaminopentane [cytosol] → 1,5-Diaminopentane [extracellular space]. 1,5-Diaminopentane (cadaverine) export, no gene assigned.
- acetoacetate [extracellular space] + H+ [extracellular space] ⇌ acetoacetate [cytosol] + H+ [cytosol]. Acetoacetate Transport via Proton Symport, encoded by 469615.3.peg.512.
- N-acetyl-D-glucosamine [extracellular space] + Phosphoenolpyruvate [cytosol] → N-acetyl-D-glucosamine 6-phosphate(2-) [cytosol] + pyruvate [cytosol]. N-Acetyl-D-glucosamine transport via PEP:Pyr PTS, encoded by 469615.3.peg.1305 and 469615.3.peg.18 and 469615.3.peg.19 and 469615.3.peg.374.
- H+ [extracellular space] + pyruvate [extracellular space] ⇌ H+ [cytosol] + pyruvate [cytosol]. Transport of Pyruvate Reversible via Proton Symport, no gene assigned.
- acetate [extracellular space] + H+ [extracellular space] ⇌ acetate [cytosol] + H+ [cytosol]. Acetate Reversible Transport via Proton Symport, no gene assigned.
- Adenosylcobalamin [extracellular space] + ATP [cytosol] + H2O [cytosol] → Adenosylcobalamin [cytosol] + ADP [cytosol] + H+ [cytosol] + phosphate [cytosol]. Adenosylcobalamin transport via ABC system, encoded by 469615.3.peg.1611 and 469615.3.peg.1612 and 469615.3.peg.1613.
- L-alanyl-L-aspartate [extracellular space] + ATP [cytosol] + H2O [cytosol] → ADP [cytosol] + L-alanyl-L-aspartate [cytosol] + H+ [cytosol] + phosphate [cytosol]. L-alanyl-L-aspartate transport via ABC system, encoded by 469615.3.peg.1416 or 469615.3.peg.1495 or 469615.3.peg.230 or 469615.3.peg.294 or (469615.3.peg.368 and 469615.3.peg.756 and 469615.3.peg.759 and 469615.3.peg.760) or 469615.3.peg.383.
- L-alanyl-L-glutamine [extracellular space] + ATP [cytosol] + H2O [cytosol] → ADP [cytosol] + L-alanyl-L-glutamine [cytosol] + H+ [cytosol] + phosphate [cytosol]. L-alanyl-L-glutamine transport via ABC system, encoded by 469615.3.peg.1416 or 469615.3.peg.1495 or 469615.3.peg.230 or 469615.3.peg.294 or (469615.3.peg.368 and 469615.3.peg.756 and 469615.3.peg.759 and 469615.3.peg.760) or 469615.3.peg.383.
- L-alanyl-L-glutamate [extracellular space] + ATP [cytosol] + H2O [cytosol] → ADP [cytosol] + L-alanyl-L-glutamate [cytosol] + H+ [cytosol] + phosphate [cytosol]. L-alanyl-L-glutamate transport via ABC system, encoded by 469615.3.peg.1416 or 469615.3.peg.1495 or 469615.3.peg.230 or 469615.3.peg.294 or (469615.3.peg.368 and 469615.3.peg.756 and 469615.3.peg.759 and 469615.3.peg.760) or 469615.3.peg.383.
- L-alanylglycine [extracellular space] + ATP [cytosol] + H2O [cytosol] → ADP [cytosol] + L-alanylglycine [cytosol] + H+ [cytosol] + phosphate [cytosol]. L-alanylglycine transport via ABC system, encoded by 469615.3.peg.1416 or 469615.3.peg.1495 or 469615.3.peg.230 or 469615.3.peg.294 or (469615.3.peg.368 and 469615.3.peg.756 and 469615.3.peg.759 and 469615.3.peg.760) or 469615.3.peg.383.
- L-alanyl-L-histidine [extracellular space] + ATP [cytosol] + H2O [cytosol] → ADP [cytosol] + L-alanyl-L-histidine [cytosol] + H+ [cytosol] + phosphate [cytosol]. L-alanyl-L-histidine transport via ABC system, encoded by 469615.3.peg.1416 or 469615.3.peg.1495 or 469615.3.peg.230 or 469615.3.peg.294 or (469615.3.peg.368 and 469615.3.peg.756 and 469615.3.peg.759 and 469615.3.peg.760) or 469615.3.peg.383.
- L-alanyl-L-leucine [extracellular space] + ATP [cytosol] + H2O [cytosol] → ADP [cytosol] + L-alanyl-L-leucine [cytosol] + H+ [cytosol] + phosphate [cytosol]. L-alanyl-L-leucine transport via ABC system, encoded by 469615.3.peg.1416 or 469615.3.peg.1495 or 469615.3.peg.230 or 469615.3.peg.294 or (469615.3.peg.368 and 469615.3.peg.756 and 469615.3.peg.759 and 469615.3.peg.760) or 469615.3.peg.383.
- L-alanyl-L-threonine [extracellular space] + ATP [cytosol] + H2O [cytosol] → ADP [cytosol] + L-alanyl-L-threonine [cytosol] + H+ [cytosol] + phosphate [cytosol]. L-alanyl-L-threonine transport via ABC system, encoded by 469615.3.peg.1416 or 469615.3.peg.1495 or 469615.3.peg.230 or 469615.3.peg.294 or (469615.3.peg.368 and 469615.3.peg.756 and 469615.3.peg.759 and 469615.3.peg.760) or 469615.3.peg.383.
- L-alanine [extracellular space] + H+ [extracellular space] ⇌ L-alanine [cytosol] + H+ [cytosol]. L-Alanine Reversible Transport via Proton Symport, no gene assigned.
- L-argininium(1+) [extracellular space] + H+ [extracellular space] → L-argininium(1+) [cytosol] + H+ [cytosol]. L arginine transport in via proton symport, no gene assigned.
- L-argininium(1+) [extracellular space] + Ornithine [cytosol] ⇌ L-argininium(1+) [cytosol] + Ornithine [extracellular space]. Y+Lat2 Utilized Transport, encoded by 469615.3.peg.44.
- L-asparagine [extracellular space] + H+ [extracellular space] ⇌ L-asparagine [cytosol] + H+ [cytosol]. L-asparagine reversible transport via proton symport, no gene assigned.
- L-aspartate(1-) [extracellular space] + H+ [extracellular space] ⇌ L-aspartate(1-) [cytosol] + H+ [cytosol]. L-aspartate reversible transport via proton symport, no gene assigned.
- ATP [cytosol] + Biotin [extracellular space] + H2O [cytosol] → ADP [cytosol] + Biotin [cytosol] + H+ [cytosol] + phosphate [cytosol]. Biotin transport via ABC system, no gene assigned.
- butanol [extracellular space] + H+ [extracellular space] ⇌ butanol [cytosol] + H+ [cytosol]. Butanol transport via proton symport, reversible, no gene assigned.
- butyrate [extracellular space] + H+ [extracellular space] ⇌ butyrate [cytosol] + H+ [cytosol]. Butyrate Transport via Proton Symport, Reversible, encoded by 469615.3.peg.512.
- ATP [cytosol] + calcium(2+) [extracellular space] + H2O [cytosol] → ADP [cytosol] + calcium(2+) [cytosol] + H+ [cytosol] + phosphate [cytosol]. calcium transport via ABC system (EC 3.6.3, 3.6.3.8), no gene assigned.
- ATP [cytosol] + Cob(I)alamin [extracellular space] + H2O [cytosol] → ADP [cytosol] + Cob(I)alamin [cytosol] + H+ [cytosol] + phosphate [cytosol]. Cob(1)alamin transport via ABC system (EC 3.6.3.33), encoded by 469615.3.peg.1611 and 469615.3.peg.1612 and 469615.3.peg.1613.
- ATP [cytosol] + Cob(II)alamin [extracellular space] + H2O [cytosol] → ADP [cytosol] + Cob(II)alamin [cytosol] + H+ [cytosol] + phosphate [cytosol]. Cob(II)alamin transport via ABC system, encoded by 469615.3.peg.1611 and 469615.3.peg.1612 and 469615.3.peg.1613.
- ATP [cytosol] + Cadmium [cytosol] + H2O [cytosol] → ADP [cytosol] + Cadmium [extracellular space] + H+ [cytosol] + phosphate [cytosol]. cadmium transport out via ABC system (EC 3.6.3.3, 3.6.3.46), encoded by 469615.3.peg.1523 or 469615.3.peg.510 or 469615.3.peg.786.
- ATP [cytosol] + L-cysteinylglycine [extracellular space] + H2O [cytosol] → ADP [cytosol] + L-cysteinylglycine [cytosol] + H+ [cytosol] + phosphate [cytosol]. L-cysteinylglycine transport via ABC system, encoded by 469615.3.peg.1416 or 469615.3.peg.1495 or 469615.3.peg.230 or 469615.3.peg.294 or (469615.3.peg.368 and 469615.3.peg.756 and 469615.3.peg.759 and 469615.3.peg.760) or 469615.3.peg.383.
- CO2 [extracellular space] ⇌ CO2 [cytosol]. CO2 Transporter via Diffusion, no gene assigned.
- Co2+ [cytosol] ⇌ Co2+ [extracellular space]. cobalt transport in/out via permease (no H+), encoded by 469615.3.peg.900.
- chromate [cytosol] + H+ [extracellular space] ⇌ chromate [extracellular space] + H+ [cytosol]. chromate transport out via proton antiport, encoded by 469615.3.peg.40 and 469615.3.peg.41.
- L-cysteine [extracellular space] + H+ [extracellular space] ⇌ L-cysteine [cytosol] + H+ [cytosol]. L-cysteine reversible transport via proton symport, no gene assigned.
- meso-2,6-Diaminoheptanedioate [extracellular space] + ATP [cytosol] + H2O [cytosol] → meso-2,6-Diaminoheptanedioate [cytosol] + ADP [cytosol] + H+ [cytosol] + phosphate [cytosol]. M-diaminopimelic acid ABC transport, no gene assigned.
- ATP [cytosol] + 2-deoxy-D-ribose [extracellular space] + H2O [cytosol] → ADP [cytosol] + 2-deoxy-D-ribose [cytosol] + H+ [cytosol] + phosphate [cytosol]. Deoxyribose transport via ABC system, encoded by 469615.3.peg.920.
- H+ [extracellular space] + (R)-lactate [extracellular space] ⇌ H+ [cytosol] + (R)-lactate [cytosol]. D-Lactate Transport via Proton Symport, no gene assigned.
- ATP [cytosol] + Fe2+ [extracellular space] + H2O [cytosol] → ADP [cytosol] + Fe2+ [cytosol] + H+ [cytosol] + phosphate [cytosol]. iron (II) transport via ABC system, encoded by 469615.3.peg.172.
- ATP [cytosol] + Fe3+ [extracellular space] + H2O [cytosol] → ADP [cytosol] + Fe3+ [cytosol] + H+ [cytosol] + phosphate [cytosol]. iron (III) transport via ABC system (EC 3.6.3.30), no gene assigned.
- Formate [extracellular space] + H+ [extracellular space] ⇌ Formate [cytosol] + H+ [cytosol]. formate transport in via proton symport, no gene assigned.
- ATP [cytosol] + D-Galactose [extracellular space] + H2O [cytosol] → ADP [cytosol] + D-Galactose [cytosol] + H+ [cytosol] + phosphate [cytosol]. D-galactose transport via ABC system (EC 3.6.3.17), encoded by 469615.3.peg.468 and 469615.3.peg.469 and 469615.3.peg.470.
- glycolaldehyde [extracellular space] ⇌ glycolaldehyde [cytosol]. Glycoaldehydye reversible transport, no gene assigned.
- D-glucose [extracellular space] + Phosphoenolpyruvate [cytosol] → D-Glucose 6-phosphate [cytosol] + pyruvate [cytosol]. D-glucose transport via PEP:Pyr PTS, encoded by 469615.3.peg.1057 or (469615.3.peg.1057 and 469615.3.peg.1305 and 469615.3.peg.1410 and 469615.3.peg.18 and 469615.3.peg.19) or (469615.3.peg.1057 and 469615.3.peg.1410) or (469615.3.peg.1057 and 469615.3.peg.1410 and 469615.3.peg.18 and 469615.3.peg.19) or 469615.3.peg.29.
- L-glutamine [extracellular space] + Sodium [extracellular space] → L-glutamine [cytosol] + Sodium [cytosol]. Transport of L-Glutamine  via Sodium Symport, Reversible, encoded by 469615.3.peg.851.
- Glutarate [extracellular space] + H+ [extracellular space] ⇌ Glutarate [cytosol] + H+ [cytosol]. Glutarate transport via proton symport, reversible, no gene assigned.
- L-glutamate(1-) [extracellular space] + H+ [extracellular space] ⇌ L-glutamate(1-) [cytosol] + H+ [cytosol]. L-glutamate transport via proton symport, reversible, encoded by 469615.3.peg.1508 or 469615.3.peg.518.
- ATP [cytosol] + Glycyl-L-asparagine [extracellular space] + H2O [cytosol] → ADP [cytosol] + Glycyl-L-asparagine [cytosol] + H+ [cytosol] + phosphate [cytosol]. Glycyl-L-asparagine transport via ABC system, encoded by 469615.3.peg.1416 or 469615.3.peg.1495 or 469615.3.peg.230 or 469615.3.peg.294 or (469615.3.peg.368 and 469615.3.peg.756 and 469615.3.peg.759 and 469615.3.peg.760) or 469615.3.peg.383.
- ATP [cytosol] + Glycyl-L-aspartate [extracellular space] + H2O [cytosol] → ADP [cytosol] + Glycyl-L-aspartate [cytosol] + H+ [cytosol] + phosphate [cytosol]. Glycyl-L-aspartate transport via ABC system, encoded by 469615.3.peg.1416 or 469615.3.peg.1495 or 469615.3.peg.230 or 469615.3.peg.294 or (469615.3.peg.368 and 469615.3.peg.756 and 469615.3.peg.759 and 469615.3.peg.760) or 469615.3.peg.383.
- ATP [cytosol] + Gly-Cys [extracellular space] + H2O [cytosol] → ADP [cytosol] + Gly-Cys [cytosol] + H+ [cytosol] + phosphate [cytosol]. Gly-Cys ABC transporter, encoded by 469615.3.peg.1416 or 469615.3.peg.1495 or 469615.3.peg.230 or 469615.3.peg.294 or (469615.3.peg.368 and 469615.3.peg.756 and 469615.3.peg.759 and 469615.3.peg.760) or 469615.3.peg.383.
- Glycerol [cytosol] ⇌ Glycerol [extracellular space]. Glycerol Transport via Channel, encoded by 469615.3.peg.1148.
- ATP [cytosol] + Glycyl-L-glutamine [extracellular space] + H2O [cytosol] → ADP [cytosol] + Glycyl-L-glutamine [cytosol] + H+ [cytosol] + phosphate [cytosol]. Glycyl-L-glutamine transport via ABC system, encoded by 469615.3.peg.1416 or 469615.3.peg.1495 or 469615.3.peg.230 or 469615.3.peg.294 or (469615.3.peg.368 and 469615.3.peg.756 and 469615.3.peg.759 and 469615.3.peg.760) or 469615.3.peg.383.
- ATP [cytosol] + Glycyl-L-glutamate [extracellular space] + H2O [cytosol] → ADP [cytosol] + Glycyl-L-glutamate [cytosol] + H+ [cytosol] + phosphate [cytosol]. Glycyl-L-glutamate transport via ABC system, encoded by 469615.3.peg.1416 or 469615.3.peg.1495 or 469615.3.peg.230 or 469615.3.peg.294 or (469615.3.peg.368 and 469615.3.peg.756 and 469615.3.peg.759 and 469615.3.peg.760) or 469615.3.peg.383.
- Glycylleucine [extracellular space] + H+ [extracellular space] → Glycylleucine [cytosol] + H+ [cytosol]. Transport of Glycylleucine by the Apical Pept1 Amino Acid Transporters, encoded by 469615.3.peg.1416 or 469615.3.peg.1495 or 469615.3.peg.230 or 469615.3.peg.294 or (469615.3.peg.368 and 469615.3.peg.756 and 469615.3.peg.759 and 469615.3.peg.760) or 469615.3.peg.383.
- ATP [cytosol] + Glycyl-L-methionine [extracellular space] + H2O [cytosol] → ADP [cytosol] + Glycyl-L-methionine [cytosol] + H+ [cytosol] + phosphate [cytosol]. Glycyl-L-methionine transport via ABC system, encoded by 469615.3.peg.1416 or 469615.3.peg.1495 or 469615.3.peg.230 or 469615.3.peg.294 or (469615.3.peg.368 and 469615.3.peg.756 and 469615.3.peg.759 and 469615.3.peg.760) or 469615.3.peg.383.
- ATP [cytosol] + Glycylphenylalanine [extracellular space] + H2O [cytosol] → ADP [cytosol] + Glycylphenylalanine [cytosol] + H+ [cytosol] + phosphate [cytosol]. Glycyl-L-phenylalanine transport via ABC system, encoded by 469615.3.peg.1416 or 469615.3.peg.1495 or 469615.3.peg.230 or 469615.3.peg.294 or (469615.3.peg.368 and 469615.3.peg.756 and 469615.3.peg.759 and 469615.3.peg.760) or 469615.3.peg.383.
- ATP [cytosol] + Glycylproline [extracellular space] + H2O [cytosol] → ADP [cytosol] + Glycylproline [cytosol] + H+ [cytosol] + phosphate [cytosol]. Glycyl-L-proline transport via ABC system, encoded by 469615.3.peg.1416 or 469615.3.peg.1495 or 469615.3.peg.230 or 469615.3.peg.294 or (469615.3.peg.368 and 469615.3.peg.756 and 469615.3.peg.759 and 469615.3.peg.760) or 469615.3.peg.383.
- ATP [cytosol] + Glycyl-L-tyrosine [extracellular space] + H2O [cytosol] → ADP [cytosol] + Glycyl-L-tyrosine [cytosol] + H+ [cytosol] + phosphate [cytosol]. Glycyl-L-tyrosine transport via ABC system, encoded by 469615.3.peg.1416 or 469615.3.peg.1495 or 469615.3.peg.230 or 469615.3.peg.294 or (469615.3.peg.368 and 469615.3.peg.756 and 469615.3.peg.759 and 469615.3.peg.760) or 469615.3.peg.383.
- Glycine [extracellular space] + Sodium [extracellular space] ⇌ Glycine [cytosol] + Sodium [cytosol]. glycine reversible transport via sodium symport, encoded by 469615.3.peg.52.
- H2O [extracellular space] ⇌ H2O [cytosol]. H2O Transport via Diffusion, no gene assigned.
- Hydrogen sulfide [extracellular space] ⇌ Hydrogen sulfide [cytosol]. h2s transport (diffusion), no gene assigned.
- Hexadecanoate (n-C16:0) [extracellular space] ⇌ Hexadecanoate (n-C16:0) [cytosol]. Fatty Acid Transport via Diffusion, no gene assigned.
- ATP [cytosol] + H2O [cytosol] + Hg2+ [cytosol] → ADP [cytosol] + H+ [cytosol] + Hg2+ [extracellular space] + phosphate [cytosol]. Mercury (Hg+2) ABC transporter, encoded by 469615.3.peg.1523 or 469615.3.peg.510 or 469615.3.peg.786.
- H+ [extracellular space] + L-histidine [extracellular space] ⇌ H+ [cytosol] + L-histidine [cytosol]. L-histidine reversible transport via proton symport, no gene assigned.
- Hypoxanthine [extracellular space] ⇌ Hypoxanthine [cytosol]. Hypoxanthine Transport, encoded by 469615.3.peg.957.
- ATP [cytosol] + H2O [cytosol] + L-isoleucine [extracellular space] → ADP [cytosol] + H+ [cytosol] + L-isoleucine [cytosol] + phosphate [cytosol]. L-isoleucine transport via ABC system, encoded by 469615.3.peg.1531 and 469615.3.peg.1532 and 469615.3.peg.1533 and 469615.3.peg.1534 and 469615.3.peg.1535.
- H+ [extracellular space] + L-isoleucine [extracellular space] ⇌ H+ [cytosol] + L-isoleucine [cytosol]. L-isoleucine reversible transport via proton symport, encoded by 469615.3.peg.1549 and 469615.3.peg.1551.
- H+ [extracellular space] + Indole [extracellular space] ⇌ H+ [cytosol] + Indole [cytosol]. Indole transport via proton symport, reversible, no gene assigned.
- H+ [extracellular space] + potassium [cytosol] ⇌ H+ [cytosol] + potassium [extracellular space]. potassium proton antiporter, encoded by (469615.3.peg.157 and 469615.3.peg.158) or (469615.3.peg.672 and 469615.3.peg.673).
- ATP [cytosol] + H2O [cytosol] + L-leucine [extracellular space] → ADP [cytosol] + H+ [cytosol] + L-leucine [cytosol] + phosphate [cytosol]. L-leucine transport via ABC system, encoded by 469615.3.peg.1531 and 469615.3.peg.1532 and 469615.3.peg.1533 and 469615.3.peg.1534 and 469615.3.peg.1535.
- H+ [extracellular space] + L-leucine [extracellular space] ⇌ H+ [cytosol] + L-leucine [cytosol]. L-leucine reversible transport via proton symport, encoded by 469615.3.peg.1549 and 469615.3.peg.1551.
- Maltose [extracellular space] + Phosphoenolpyruvate [cytosol] → Maltose 6-phosphate [cytosol] + pyruvate [cytosol]. maltose transport via PEP:Pyr PTS, encoded by 469615.3.peg.1305 and 469615.3.peg.18 and 469615.3.peg.19 and 469615.3.peg.29.
- ATP [cytosol] + H2O [cytosol] + L-methionyl-L-alanine [extracellular space] → ADP [cytosol] + H+ [cytosol] + L-methionyl-L-alanine [cytosol] + phosphate [cytosol]. L-methionyl-L-alanine transport via ABC system, encoded by 469615.3.peg.1416 or 469615.3.peg.1495 or 469615.3.peg.230 or 469615.3.peg.294 or (469615.3.peg.368 and 469615.3.peg.756 and 469615.3.peg.759 and 469615.3.peg.760) or 469615.3.peg.383.
- ATP [cytosol] + H2O [cytosol] + D-Methionine [extracellular space] → ADP [cytosol] + H+ [cytosol] + D-Methionine [cytosol] + phosphate [cytosol]. D-methionine transport via ABC system, encoded by 469615.3.peg.974 and 469615.3.peg.975.
- ATP [cytosol] + H2O [cytosol] + L-Methionine Sulfoxide [extracellular space] → ADP [cytosol] + H+ [cytosol] + L-Methionine Sulfoxide [cytosol] + phosphate [cytosol]. L-methionine S-oxide transport via ABC system, encoded by 469615.3.peg.974 and 469615.3.peg.975.
- L-Methionine Sulfoxide + Reduced thioredoxin ⇌ H2O + L-methionine + Oxidized thioredoxin in the cytosol. L-methionine-S-oxide reductase, reversible, encoded by 469615.3.peg.727 or 469615.3.peg.994.
- ATP [cytosol] + H2O [cytosol] + L-methionine-R-sulfoxide [extracellular space] → ADP [cytosol] + H+ [cytosol] + L-methionine-R-sulfoxide [cytosol] + phosphate [cytosol]. L-methionine R-oxide transport via ABC system, encoded by 469615.3.peg.974 and 469615.3.peg.975.
- ATP [cytosol] + H2O [cytosol] + L-methionine [extracellular space] → ADP [cytosol] + H+ [cytosol] + L-methionine [cytosol] + phosphate [cytosol]. L-methionine transport via ABC system, encoded by 469615.3.peg.974 and 469615.3.peg.975.
- ATP [cytosol] + H2O [cytosol] + Mn2+ [extracellular space] → ADP [cytosol] + H+ [cytosol] + Mn2+ [cytosol] + phosphate [cytosol]. manganese transport via ABC system (EC 3.6.3.35), no gene assigned.
- Nicotinate [extracellular space] → Nicotinate [cytosol]. Uptake of Nicotinic Acid, no gene assigned.
- H+ [extracellular space] + Sodium [cytosol] ⇌ H+ [cytosol] + Sodium [extracellular space]. Sodium Proton Antiporter (H:Na Is 1:1), encoded by 469615.3.peg.483 or 469615.3.peg.570 or 469615.3.peg.734.
- Ammonium [extracellular space] ⇌ Ammonium [cytosol]. Transport of Ammonium ion, no gene assigned.
- H+ [extracellular space] + Nitrite [extracellular space] ⇌ H+ [cytosol] + Nitrite [cytosol]. nitrite transport in via proton symport, reversible, encoded by 469615.3.peg.413.
- O2 [extracellular space] ⇌ O2 [cytosol]. O2 Transport (Diffusion), no gene assigned.
- octadecanoate (n-C18:0) [extracellular space] ⇌ octadecanoate (n-C18:0) [cytosol]. Fatty Acid Transport via Diffusion, no gene assigned.
- ATP [cytosol] + H2O [cytosol] + Lead [cytosol] → ADP [cytosol] + H+ [cytosol] + Lead [extracellular space] + phosphate [cytosol]. Lead (Pb+2) ABC transporter, encoded by 469615.3.peg.1523 or 469615.3.peg.510 or 469615.3.peg.786.
- H+ [extracellular space] + L-phenylalanine [extracellular space] ⇌ H+ [cytosol] + L-phenylalanine [cytosol]. L-phenylalanine reversible transport via proton symport, no gene assigned.
- 3 Sodium [extracellular space] + phosphate [extracellular space] ⇌ 3 Sodium [cytosol] + phosphate [cytosol]. Phosphate Transport In/Out via Three Na+ Symporter, encoded by 469615.3.peg.542.
- Sodium [extracellular space] + (R)-Pantothenate [extracellular space] → Sodium [cytosol] + (R)-Pantothenate [cytosol]. Pantothenate sodium symporter, encoded by 469615.3.peg.237.
- H+ [cytosol] + propionate [cytosol] ⇌ H+ [extracellular space] + propionate [extracellular space]. Propionate transport via proton symport reversible, no gene assigned.
- Sodium [extracellular space] + L-proline [extracellular space] ⇌ Sodium [cytosol] + L-proline [cytosol]. proline transporter, encoded by 469615.3.peg.898.
- ATP [cytosol] + H2O [cytosol] + Putrescine [extracellular space] → ADP [cytosol] + H+ [cytosol] + phosphate [cytosol] + Putrescine [cytosol]. Putrescine-ABC transport (EC 3.6.3.31), encoded by 469615.3.peg.1407 and 469615.3.peg.21 and 469615.3.peg.22 and 469615.3.peg.23.
- H+ [extracellular space] + L-serine [extracellular space] ⇌ H+ [cytosol] + L-serine [cytosol]. L-serine reversible transport via proton symport, no gene assigned.
- H+ [extracellular space] + sulfate [extracellular space] ⇌ H+ [cytosol] + sulfate [cytosol]. sulfate transport in via proton symport, no gene assigned.
- ATP [cytosol] + H2O [cytosol] + Spermidine [extracellular space] → ADP [cytosol] + H+ [cytosol] + phosphate [cytosol] + Spermidine [cytosol]. spermidine transport via ABC system (EC 3.6.3.31), encoded by 469615.3.peg.1407 and 469615.3.peg.21 and 469615.3.peg.22 and 469615.3.peg.23.
- H+ [extracellular space] + Succinate [extracellular space] ⇌ H+ [cytosol] + Succinate [cytosol]. succinate transport via proton symport, no gene assigned.
- ATP [cytosol] + H2O [cytosol] + Thiamin [extracellular space] → ADP [cytosol] + H+ [cytosol] + phosphate [cytosol] + Thiamin [cytosol]. thiamine transport via ABC system, encoded by 469615.3.peg.701.
- H+ [extracellular space] + L-threonine [extracellular space] ⇌ H+ [cytosol] + L-threonine [cytosol]. L-threonine reversible transport via proton symport, no gene assigned.
- H+ [extracellular space] + L-tryptophan [extracellular space] ⇌ H+ [cytosol] + L-tryptophan [cytosol]. L-tryptophan reversible transport via proton symport, no gene assigned.
- tetradecanoate (n-C14:0) [extracellular space] ⇌ tetradecanoate (n-C14:0) [cytosol]. Tetradecanoate (Transport), no gene assigned.
- H+ [extracellular space] + L-tyrosine [extracellular space] ⇌ H+ [cytosol] + L-tyrosine [cytosol]. L-tyrosine reversible transport via proton symport, no gene assigned.
- H+ [extracellular space] + uracil [extracellular space] → H+ [cytosol] + uracil [cytosol]. uracil transport in via proton symport, encoded by 469615.3.peg.718.
- Urea [extracellular space] ⇌ Urea [cytosol]. Urea Transport via Facilitate Diffusion, no gene assigned.
- H+ [extracellular space] + Uridine [extracellular space] ⇌ H+ [cytosol] + Uridine [cytosol]. Uridine Transport in via Proton Symport Reversible, no gene assigned.
- ATP [cytosol] + H2O [cytosol] + L-valine [extracellular space] → ADP [cytosol] + H+ [cytosol] + phosphate [cytosol] + L-valine [cytosol]. L-valine transport via ABC system, encoded by 469615.3.peg.1531 and 469615.3.peg.1532 and 469615.3.peg.1533 and 469615.3.peg.1534 and 469615.3.peg.1535.
- H+ [extracellular space] + L-valine [extracellular space] ⇌ H+ [cytosol] + L-valine [cytosol]. L-valine reversible transport via proton symport, encoded by 469615.3.peg.1549 and 469615.3.peg.1551.
- ATP [cytosol] + H2O [cytosol] + Zinc [extracellular space] → ADP [cytosol] + H+ [cytosol] + phosphate [cytosol] + Zinc [cytosol]. zinc transport via ABC system (EC 3.6.3.5), encoded by 469615.3.peg.970 and 469615.3.peg.971.
- L-glutamate(1-) [extracellular space] + Sodium [extracellular space] → L-glutamate(1-) [cytosol] + Sodium [cytosol]. Major Facilitator (Mfs) Tcdb:2.A.18.6.3, no gene assigned.
- Chloride [extracellular space] ⇌ Chloride [cytosol]. Major Facilitator(MFS) TCDB:2.A.1.14.6, no gene assigned.
- ATP [cytosol] + Cu2+ [extracellular space] + H2O [cytosol] → ADP [cytosol] + Cu2+ [cytosol] + H+ [cytosol] + phosphate [cytosol]. Copper transport via ABC system (EC 3.6.3.4), encoded by 469615.3.peg.1523 or 469615.3.peg.510 or 469615.3.peg.786.
- ATP [cytosol] + Cu2+ [cytosol] + H2O [cytosol] → ADP [cytosol] + Cu2+ [extracellular space] + H+ [cytosol] + phosphate [cytosol]. Copper export via ATPase (EC 3.6.3, 3.6.3.4), encoded by 469615.3.peg.1523 or 469615.3.peg.510 or 469615.3.peg.786.
- H+ [extracellular space] + L-lysinium(1+) [extracellular space] ⇌ H+ [cytosol] + L-lysinium(1+) [cytosol]. L-lysine reversible transport via proton symport, no gene assigned.
- H+ [extracellular space] + L-lysinium(1+) [cytosol] → H+ [cytosol] + L-lysinium(1+) [extracellular space]. L-lysine transport out via proton antiport (cytoplasm to extracellular), encoded by 469615.3.peg.1430 or 469615.3.peg.617.
- ATP [cytosol] + H2O [cytosol] + magnesium [extracellular space] → ADP [cytosol] + H+ [cytosol] + magnesium [cytosol] + phosphate [cytosol]. magnesium transport via ABC system (EC 3.6.3.2), no gene assigned.
- magnesium [cytosol] ⇌ magnesium [extracellular space]. magnesium transport in/out via permease (no H+), encoded by 469615.3.peg.1035 or 469615.3.peg.900.
- ATP [cytosol] + H2O [cytosol] + D-ribose [cytosol] → ADP [cytosol] + H+ [cytosol] + phosphate [cytosol] + D-ribose [extracellular space]. D-ribose transport out via ABC system, encoded by 469615.3.peg.920.
- ATP [cytosol] + H2O [cytosol] + D-ribose [extracellular space] → ADP [cytosol] + H+ [cytosol] + phosphate [cytosol] + D-ribose [cytosol]. D-ribose transport via ABC system (EC 3.6.3.17), encoded by 469615.3.peg.920.

Genes: 469615.3.peg.512, 469615.3.peg.1305, 469615.3.peg.18, 469615.3.peg.19, 469615.3.peg.374, 469615.3.peg.1611, 469615.3.peg.1612, 469615.3.peg.1613, 469615.3.peg.1416, 469615.3.peg.1495, 469615.3.peg.230, 469615.3.peg.294, 469615.3.peg.368, 469615.3.peg.756, 469615.3.peg.759, 469615.3.peg.760, 469615.3.peg.383, 469615.3.peg.1523, 469615.3.peg.510, 469615.3.peg.786, 469615.3.peg.900, 469615.3.peg.40, 469615.3.peg.41, 469615.3.peg.920, 469615.3.peg.172, 469615.3.peg.468, 469615.3.peg.469, 469615.3.peg.470, 469615.3.peg.1057, 469615.3.peg.1410, 469615.3.peg.29, 469615.3.peg.851, 469615.3.peg.1508, 469615.3.peg.518, 469615.3.peg.1148, 469615.3.peg.52, 469615.3.peg.957, 469615.3.peg.1531, 469615.3.peg.1532, 469615.3.peg.1533, 469615.3.peg.1534, 469615.3.peg.1535, 469615.3.peg.1549, 469615.3.peg.1551, 469615.3.peg.157, 469615.3.peg.158, 469615.3.peg.672, 469615.3.peg.673, 469615.3.peg.1430, 469615.3.peg.617, 469615.3.peg.974, 469615.3.peg.975, 469615.3.peg.727, 469615.3.peg.994, 469615.3.peg.1035, 469615.3.peg.483, 469615.3.peg.570, 469615.3.peg.734, 469615.3.peg.413, 469615.3.peg.542, 469615.3.peg.237, 469615.3.peg.898, 469615.3.peg.1407, 469615.3.peg.21, 469615.3.peg.22, 469615.3.peg.23, 469615.3.peg.701, 469615.3.peg.718, 469615.3.peg.970, 469615.3.peg.971, 469615.3.peg.44